One subsystem of Path2Models BMID000000141374, a genome-scale metabolic model of Bacillus weihenstephanensis (strain KBAB4): 26 reactions and 42 genes.
The model assigns no subsystems; reactions are grouped by the KEGG pathway of their KEGG reaction, so a group may be only a fragment of its pathway. Arrows are two-way because the pipeline did not curate directions.

1. isocitrate hydro-lyase (cis-aconitate-forming), EC 4.2.1.3
   H2O + cis-aconitate(3-) ⇌ isocitrate(3-)  (intracellular)
   Genes: BcerKBAB4_3302

2. isocitrate glyoxylate-lyase (succinate-forming), EC 4.1.3.1
   isocitrate(3-) ⇌ succinate(2-) + glyoxylate  (intracellular)
   Genes: BcerKBAB4_1033

3. acetyl-CoA:glyoxylate C-acetyltransferase (thioester-hydrolysing, carboxymethyl-forming), EC 2.3.3.9, 4.1.3.2
   H2O + acetyl-CoA(4-) + glyoxylate ⇌ H(+) + CoA + (S)-malate  (intracellular)
   Genes: BcerKBAB4_1032 or MetaCyc_GHRU_1147_MONOMER

4. (S)-malate:NAD+ oxidoreductase, EC 1.1.1.299, 1.1.1.37, 1.1.1.38
   H(+) + NADH(2-) + oxaloacetate ⇌ NAD(+) + (S)-malate  (intracellular)
   Genes: BcerKBAB4_4422 or MetaCyc_GHRU_13_MONOMER

5. Formate:NAD+ oxidoreductase, EC 1.2.1.2
   formate + NAD(+) ⇌ NADH(2-) + CO(2)  (intracellular)
   Genes: BcerKBAB4_0502 or MetaCyc_GHRU_595_MONOMER

6. glycine synthase, EC 1.4.4.2, 1.8.1.4, 2.1.2.10
   glycine + (6S)-5,6,7,8-tetrahydrofolate + NAD(+) ⇌ NADH(2-) + CO(2) + NH4(+) + (6R)-5,10-methylenetetrahydrofolate  (intracellular)
   Genes: BcerKBAB4_4814 or BcerKBAB4_4082 or MetaCyc_GHRU_4197_MONOMER

7. Formate:ferricytochrome-b1 oxidoreductase, EC 1.2.2.1
   H(+) + CO(2) + ferrocytochrome b1 ⇌ formate + ferricytochrome b1  (intracellular)
   Genes: MetaCyc_GHRU_595_MONOMER

8. N-Formyl-L-kynurenine amidohydrolase, EC 3.5.1.9
   H(+) + L-kynurenine zwitterion + formate ⇌ N-formyl-L-kynurenine zwitterion + H2O  (intracellular)
   Genes: BcerKBAB4_2558

9. 10-Formyltetrahydrofolate amidohydrolase, EC 3.5.1.10
   H2O + 10-formyltetrahydrofolate(2-) ⇌ H(+) + formate + (6S)-5,6,7,8-tetrahydrofolate  (intracellular)

10. Formamide amidohydrolase, EC 3.5.1.49
   formamide + H2O ⇌ NH4(+) + formate  (intracellular)
   Genes: MetaCyc_GHRU_2657_MONOMER

11. L-Glutamate:ammonia ligase (ADP-forming), EC 6.3.1.2
   H(+) + L-glutamine zwitterion + ADP + phosphate ⇌ NH4(+) + ATP + L-glutamate  (intracellular)
   Genes: BcerKBAB4_3469 or BcerKBAB4_0416 or MetaCyc_GHRU_3584_MONOMER

12. L-glutamate:ferredoxin oxidoreductase (transaminating), EC 1.4.7.1
   2 H(+) + 2 reduced ferredoxin + 2-oxoglutarate + L-glutamine zwitterion ⇌ 2 oxidized ferredoxin + 2 L-glutamate  (intracellular)
   Genes: MetaCyc_GHRU_3447_MONOMER or MetaCyc_GHRU_519_MONOMER

13. 5,10-Methylenetetrahydrofolate:glycine hydroxymethyltransferase, EC 2.1.2.1
   (6R)-5,10-methylenetetrahydrofolate + H2O + glycine ⇌ L-serine + (6S)-5,6,7,8-tetrahydrofolate  (intracellular)
   Genes: BcerKBAB4_5114 or BcerKBAB4_4082 or MetaCyc_GHRU_5258_MONOMER

14. L-Serine:glyoxylate aminotransferase, EC 2.6.1.45
   L-serine + glyoxylate ⇌ glycine + 3-hydroxypyruvate  (intracellular)
   Genes: BcerKBAB4_5114

15. Glycolate:NAD+ oxidoreductase, EC 1.1.1.26, 1.1.1.29, 1.1.1.79
   H(+) + NADH(2-) + glyoxylate ⇌ glycolate + NAD(+)  (intracellular)
   Genes: BcerKBAB4_1211 or BcerKBAB4_1212

16. Glycolate:oxygen 2-oxidoreductase, EC 1.1.3.-, 1.1.3.15
   hydrogen peroxide + glyoxylate ⇌ glycolate + dioxygen  (intracellular)
   Genes: BcerKBAB4_1211 or BcerKBAB4_1212

17. 2-Phosphoglycolate phosphohydrolase, EC 3.1.3.18
   H2O + 2-phosphonatoglycolate(3-) ⇌ glycolate + phosphate  (intracellular)
   Genes: BcerKBAB4_0304 or BcerKBAB4_2045

18. glycolate:NADP+ oxidoreductase, EC 1.1.1.26, 1.1.1.79
   H(+) + NADPH + glyoxylate ⇌ glycolate + NADP(+)  (intracellular)
   Genes: BcerKBAB4_1211 or BcerKBAB4_1212

19. glycolate:acceptor 2-oxidoreductase, EC 1.1.99.14
   AH2 + glyoxylate ⇌ glycolate + an oxidized electron acceptor  (intracellular)
   Genes: BcerKBAB4_1211 or BcerKBAB4_1212 or MetaCyc_GHRU_1329_MONOMER

20. (R)-3-Hydroxybutanoyl-CoA:NADP+ oxidoreductase, EC 1.1.1.36
   H(+) + acetoacetyl-CoA(4-) + NADPH ⇌ (R)-3-hydroxybutanoyl-CoA(4-) + NADP(+)  (intracellular)
   Genes: BcerKBAB4_1231

21. (3R)-3-Hydroxybutanoyl-CoA hydro-lyase, EC 1.1.1.36, 4.2.1.55
   H2O + crotonoyl-CoA(4-) ⇌ (R)-3-hydroxybutanoyl-CoA(4-)  (intracellular)

22. hydrogen-peroxide:hydrogen-peroxide oxidoreductase, EC 1.11.1.21, 1.11.1.6
   2 H2O + dioxygen ⇌ 2 hydrogen peroxide  (intracellular)
   Genes: BcerKBAB4_1058 or BcerKBAB4_2820 or BcerKBAB4_4605 or MetaCyc_GHRU_1173_MONOMER or MetaCyc_GHRU_2935_MONOMER or MetaCyc_GHRU_4723_MONOMER

23. citrate hydro-lyase (cis-aconitate-forming), EC 4.2.1.3, 4.2.1.4
   H2O + cis-aconitate(3-) ⇌ citrate  (intracellular)
   Genes: BcerKBAB4_3302 or MetaCyc_GHRU_3417_MONOMER

24. acetyl-CoA:oxaloacetate C-acetyltransferase (thioester-hydrolysing), EC 2.3.3.1, 2.3.3.3, 4.1.3.7
   H2O + acetyl-CoA(4-) + oxaloacetate ⇌ H(+) + CoA + citrate  (intracellular)
   Genes: BcerKBAB4_2156 or BcerKBAB4_4424 or MetaCyc_GHRU_2272_MONOMER or MetaCyc_GHRU_4542_MONOMER

25. Acetyl-CoA:acetyl-CoA C-acetyltransferase, EC 2.3.1.16, 2.3.1.9
   CoA + acetoacetyl-CoA(4-) ⇌ 2 acetyl-CoA(4-)  (intracellular)
   Genes: BcerKBAB4_3313 or BcerKBAB4_3852 or BcerKBAB4_5142

26. ATP:(R)-glycerate 3-phosphotransferase, EC 2.7.1.31
   H(+) + 3-phospho-D-glycerate + ADP ⇌ D-glycerate + ATP  (intracellular)
   Genes: BcerKBAB4_0147 or MetaCyc_GHRU_188_MONOMER

Subsystem: Glyoxylate and dicarboxylate metabolism